Cardiolipin Biosynthesis CL(22:5(4Z,7Z,10Z,13Z,16Z)/22:5(7Z,10Z,13Z,16Z,19Z)/18:0/16:0) (SMP0255209)

Organism: Homo sapiens
Category: Metabolite Pathway / Metabolic

Description:
Cardiolipin (CL) is an important component of the inner mitochondrial membrane where it constitutes about 20% of the total lipid composition. It is essential for the optimal function of numerous enzymes that are involved in mitochondrial energy metabolism (Wikipedia). Cardiolipin biosynthesis occurs mainly in the mitochondria, but there also exists an alternative synthesis route for CDP-diacylglycerol that takes place in the endoplasmic reticulum. This second route may supplement this pathway. All membrane-localized enzymes are coloured dark green in the image. First, dihydroxyacetone phosphate (or glycerone phosphate) from glycolysis is used by the cytosolic enzyme glycerol-3-phosphate dehydrogenase [NAD(+)] to synthesize sn-glycerol 3-phosphate. Second, the mitochondrial outer membrane enzyme glycerol-3-phosphate acyltransferase esterifies an acyl-group to the sn-1 position of sn-glycerol 3-phosphate to form 1-acyl-sn-glycerol 3-phosphate (lysophosphatidic acid or LPA). Third, the enzyme 1-acyl-sn-glycerol-3-phosphate acyltransferase converts LPA into phosphatidic acid (PA or 1,2-diacyl-sn-glycerol 3-phosphate) by esterifying an acyl-group to the sn-2 position of the glycerol backbone. PA is then transferred to the inner mitochondrial membrane to continue cardiolipin synthesis. Fourth, magnesium-dependent phosphatidate cytidylyltransferase catalyzes the conversion of PA into CDP-diacylglycerol. Fifth, CDP-diacylglycerol--glycerol-3-phosphate 3-phosphatidyltransferase synthesizes phosphatidylglycerophosphate (PGP). Sixth, phosphatidylglycerophosphatase and protein-tyrosine phosphatase dephosphorylates PGP to form phosphatidylglycerol (PG). Last, cardiolipin synthase catalyzes the synthesis of cardiolipin by transferring a phosphatidyl group from a second CDP-diacylglycerol to PG. It requires a divalent metal cation cofactor.

References:
PMID 16678169, PMID 21173190, PMID 22409430, PMID 18238778, PMID 24549054, PMID 7772607, PMID 14702039, PMID 17974005